Folate biosynthesis in an organism or community that the file does not name
Subsystem of P3_C2 (Mvgnu/glyclact), a genome-scale metabolic model of an organism or community that the file does not name. It holds 3 reactions and 2 genes.
The model file names no subsystems; reactions are grouped by the subsystem or pathway that their identifiers have in BiGG, VMH, KEGG or MetaCyc, so a group may be only a fragment of its pathway.

1. DACL
   4-aminobenzoate-glutamate + H2O + H+ <-> 4-Aminobenzoate + D-Glutamate  (cytosol)
   Genes: JDLLKACB_02496

2. Dihydroneopterin aldolase (DHNPA_1)
   Dihydroneopterin -> 2 Amino 4 hydroxy 6 hydroxymethyl 7 8 dihydropteridine + Glycolaldehyde  (cytosol)
   Genes: JDLLKACB_02271
   MetaNetX MNXR138235

3. 5,6,7,8-Tetrahydrofolate:NAD+ oxidoreductase (THFOR1), EC 1.5.1.3
   Folate + 2 H+ + 2 Nicotinamide adenine dinucleotide - reduced -> 2 Nicotinamide adenine dinucleotide + 5,6,7,8-Tetrahydrofolate  (cytosol)
   KEGG R00937; MetaNetX MNXR104809